muropeptide degradation in an organism or community that the file does not name
Subsystem of 382_genome (pavan-kumar-s/community_modelling), a genome-scale metabolic model of an organism or community that the file does not name. It holds 17 reactions and 3 genes.

- H2O + Cys-Gly → Glycine + L-Cysteine in the cytosol. L-cysteinylglycine dipeptidase (EC 3.4.11.1, 3.4.1.1), encoded by NODE_1_3148776_3147268 or NODE_1_3578886_3577432.
- H2O + Carnosine ⇌ beta-Alanine + L-Histidine in the cytosol. Nalpha-(beta-alanyl)-L-histidine hydrolase (EC 3.4.13.18), encoded by NODE_1_3578886_3577432.
- H2O + Homocarnosine ⇌ GABA + L-Histidine in the cytosol. alpha-Aminobutyryl histidine hydrolase (EC 3.4.13.18), encoded by NODE_1_3578886_3577432.
- H2O + L-alanine-L-glutamate ⇌ L-Glutamate + L-Alanine in the cytosol. L-alanyl-gamma-L-glutamate peptidase (EC 3.4.13.18), encoded by NODE_1_3578886_3577432.
- H2O + two disacharide linked murein units, pentapeptide crosslinked tetrapeptide (A2pm->D-ala) (middle of chain) ⇌ Ala-Ala + two disacharide linked murein units, tripeptide crosslinked tetrapeptide (A2pm->D-ala) (middle of chain) in the cytosol. murein L,D-carboxypeptidase (murein5px4p) (periplasm) (EC 3.4.17.13), encoded by NODE_1_803553_804116.
- H2O + two linked disacharide pentapeptide murein units (uncrosslinked, middle of chain) ⇌ Ala-Ala + two linked disacharide pentapeptide and tripeptide murein units (uncrosslinked, middle of chain) in the cytosol. murein L,D-carboxypeptidase (murein5p5p) (periplasm) (EC 3.4.17.13), encoded by NODE_1_803553_804116.
- H2O + two linked disacharide tetrapeptide murein units (uncrosslinked, middle of chain) ⇌ D-Alanine + two linked disacharide tetrapeptide and tripeptide murein units (uncrosslinked, middle of chain) in the cytosol. murein L,D-carboxypeptidase (murein4p4p) (periplasm) (EC 3.4.17.13), encoded by NODE_1_803553_804116.
- H2O + two linked disacharide tetrapeptide and tripeptide murein units (uncrosslinked, middle of chain) ⇌ D-Alanine + two linked disacharide tripeptide murein units (uncrosslinked, middle of chain) in the cytosol. murein L,D-carboxypeptidase (murein4p3p) (periplasm) (EC 3.4.17.13), encoded by NODE_1_803553_804116.
- H2O + two disacharide linked murein units, pentapeptide corsslinked tripeptide (A2pm->A2pm) (middle of chain) → Ala-Ala + two disacharide linked murein units, tripeptide crosslinked tripeptide (A2pm->A2pm) (middle of chain) in the cytosol. murein L,D-carboxypeptidase (murein5px3p) (periplasm) (EC 3.4.17.13), encoded by NODE_1_803553_804116.
- H2O + ala-L-asp-L → L-Alanine + L-Aspartate in the cytosol. aminopeptidase (EC 3.4.13.18), encoded by NODE_1_3578886_3577432.
- H2O + Gly-Met → L-Methionine + Glycine in the cytosol. aminopeptidase (EC 3.4.13.18), encoded by NODE_1_3578886_3577432.
- H2O + gly-asp-L → L-Aspartate + Glycine in the cytosol. aminopeptidase (EC 3.4.13.18), encoded by NODE_1_3578886_3577432.
- H2O + Ala-Gln → L-Glutamine + L-Alanine in the cytosol. aminopeptidase (EC 3.4.13.18), encoded by NODE_1_3578886_3577432.
- H2O + L-alanylglycine → L-Alanine + Glycine in the cytosol. aminopeptidase (EC 3.4.13.18), encoded by NODE_1_3578886_3577432.
- H2O + Ala-His → L-Alanine + L-Histidine in the cytosol. aminopeptidase (EC 3.4.13.18), encoded by NODE_1_3578886_3577432.
- H2O + Ala-Leu → L-Alanine + L-Leucine in the cytosol. aminopeptidase (EC 3.4.13.18), encoded by NODE_1_3578886_3577432.
- H2O + Gly-Gln → L-Glutamine + Glycine in the cytosol. aminopeptidase (EC 3.4.13.18), encoded by NODE_1_3578886_3577432.